213.62 (emmamglass/PATHGENN): Exchange and demand reactions
Organism: Helicobacter cinaedi
44 reactions.

Boundary reactions, extracellular, both ways: Co2+; Nicotinamide; Ca2+; L-Alanine; Folate; Fe2+; L-Histidine; Mn2+; L-Tryptophan; L-Proline; PAN; Pyridoxol; BIOT; Riboflavin; L-Lysine; L-Cysteine; Cl-; L-Leucine; L-Threonine; L-Valine; L-Glutamate; L-Tyrosine; H2O; Na+; K+; L-Isoleucine; L-Arginine; L-Methionine; Phosphate; Mg; L-Asparagine; L-Aspartate; L-Glutamine; Glycine; L-Phenylalanine; L-Serine; D-Glucose.

Boundary reactions, cytosol, leaves the system: Biomass.

Boundary reactions, cytosol, both ways: Orotate; Tetrathionate; Oxaloacetate; Sulfate; N2; Homospermidine.